A KEGG organism pathway
Organism: Altererythrobacter epoxidivorans (Prokaryotes > Bacteria > Alphaproteobacteria > Altererythrobacter) (part 3 of 6)
The steps and any description are KEGG's general ones. This genome's genes are matched to them by orthology.

## Reaction sequence 38
Alternative to steps 1-3: Pyruvate <=> Acetyl-CoA. Pyruvate + CoA + NAD+ <=> Acetyl-CoA + CO2 + NADH + H+ (R00209, EC 1.2.1.104). Catalysed by pyruvate dehydrogenase E1 component subunit alpha: AMC99_01210; pyruvate dehydrogenase E1 component subunit beta: AMC99_01209; dihydrolipoyl dehydrogenase: AMC99_01173, AMC99_01509; pyruvate dehydrogenase E2 component (dihydrolipoyllysine-residue acetyltransferase): AMC99_01171. Alternatively: 2 Reduced ferredoxin + Acetyl-CoA + CO2 + 2 H+ <=> 2 Oxidized ferredoxin + Pyruvate + CoA (R01196, EC 1.2.7.11). Catalysed by 2-oxoglutarate/2-oxoacid ferredoxin oxidoreductase subunit alpha: AMC99_01337; 2-oxoglutarate/2-oxoacid ferredoxin oxidoreductase subunit beta: AMC99_01336.
4. Enzyme N6-(dihydrolipoyl)lysine <=> Enzyme N6-(lipoyl)lysine. Reaction R07618 (AMC99_01173, AMC99_01509), as in step 6 of reaction sequence 3.

## Reaction sequence 39
1. Phosphatidate <=> CDP-diacylglycerol. CTP + Phosphatidate <=> Diphosphate + CDP-diacylglycerol (R01799, EC 2.7.7.41). Catalysed by phosphatidate cytidylyltransferase: AMC99_00689.
2. CDP-diacylglycerol <=> Phosphatidylserine. CDP-diacylglycerol + L-Serine <=> CMP + Phosphatidylserine (R01800, EC 2.7.8.8). Catalysed by CDP-diacylglycerol---serine O-phosphatidyltransferase: AMC99_00682.
3. Phosphatidylserine <=> Phosphatidylethanolamine. Phosphatidylserine <=> Phosphatidylethanolamine + CO2 (R02055, EC 4.1.1.65). Catalysed by phosphatidylserine decarboxylase: AMC99_00681.

## Reaction sequence 40
1. Carbamoyl phosphate + L-Ornithine <=> L-Citrulline. Carbamoyl phosphate + L-Ornithine <=> Orthophosphate + L-Citrulline (R01398, EC 2.1.3.3). Catalysed by ornithine carbamoyltransferase: AMC99_02718.
2. L-Citrulline + L-Aspartate <=> N-(L-Arginino)succinate. ATP + L-Citrulline + L-Aspartate <=> AMP + Diphosphate + N-(L-Arginino)succinate (R01954, EC 6.3.4.5). Catalysed by argininosuccinate synthase: AMC99_01486.
3. N-(L-Arginino)succinate <=> L-Arginine + Fumarate. N-(L-Arginino)succinate <=> Fumarate + L-Arginine (R01086, EC 4.3.2.1). Catalysed by argininosuccinate lyase: AMC99_01797.

## Reaction sequence 41
1. D-Fructose 6-phosphate <=> D-Mannose 6-phosphate. D-Mannose 6-phosphate <=> D-Fructose 6-phosphate (R00772, EC 5.3.1.8). Catalysed by mannose-6-phosphate isomerase: AMC99_02171.
2. D-Mannose 6-phosphate <=> D-Mannose 1-phosphate (R01818, EC 5.4.2.8). Catalysed by phosphomannomutase: AMC99_02675.
3. D-Mannose 1-phosphate <=> GDP-mannose. GTP + D-Mannose 1-phosphate <=> Diphosphate + GDP-mannose (R00885, EC 2.7.7.13). Catalysed by mannose-1-phosphate guanylyltransferase: AMC99_02211.

## Reaction sequence 42
1. L-Serine <=> O-Acetyl-L-serine. L-Serine + Acetyl-CoA <=> O-Acetyl-L-serine + CoA (R00586, EC 2.3.1.30). Catalysed by serine O-acetyltransferase: AMC99_00875.
2. O-Acetyl-L-serine + Hydrogen sulfide <=> L-Cysteine. O-Acetyl-L-serine + Hydrogen sulfide <=> L-Cysteine + Acetate (R00897, EC 2.5.1.47). Catalysed by cysteine synthase: AMC99_01124, AMC99_01877.

## Reaction sequence 43
1. L-Glutamate <=> gamma-L-Glutamyl-L-cysteine. ATP + L-Glutamate + L-Cysteine <=> ADP + Orthophosphate + gamma-L-Glutamyl-L-cysteine (R00894, EC 6.3.2.2). Catalysed by glutamate---cysteine ligase: AMC99_00601.
2. gamma-L-Glutamyl-L-cysteine <=> Glutathione. ATP + gamma-L-Glutamyl-L-cysteine + Glycine <=> ADP + Orthophosphate + Glutathione (R00497, EC 6.3.2.3). Catalysed by glutathione synthase: AMC99_01145.

## Reaction sequence 44
1. (S)-Malate <=> Pyruvate + CO2. (S)-Malate + NADP+ <=> Pyruvate + CO2 + NADPH + H+ (R00216, EC 1.1.1.40). Catalysed by malate dehydrogenase (oxaloacetate-decarboxylating)(NADP+): AMC99_02760.
2. Pyruvate <=> Phosphoenolpyruvate. ATP + Pyruvate + Orthophosphate <=> AMP + Phosphoenolpyruvate + Diphosphate (R00206, EC 2.7.9.1). Catalysed by pyruvate, orthophosphate dikinase: AMC99_01116.

## Reaction sequence 45
1. L-Proline <=> (S)-1-Pyrroline-5-carboxylate. L-Proline + Quinone <=> (S)-1-Pyrroline-5-carboxylate + Hydroquinone (R01253, EC 1.5.5.2). Catalysed by RHH-type transcriptional regulator, proline utilization regulon repressor / proline dehydrogenase / delta 1-pyrroline-5-carboxylate dehydrogenase: AMC99_02259.
2. (S)-1-Pyrroline-5-carboxylate <=> L-Glutamate 5-semialdehyde. L-Glutamate 5-semialdehyde <=> (S)-1-Pyrroline-5-carboxylate + H2O (R03314). Non-enzymatic.
3. L-Glutamate 5-semialdehyde <=> L-Glutamate. L-Glutamate 5-semialdehyde + NADP+ + H2O <=> L-Glutamate + NADPH + H+ (R13148, EC 1.2.1.88). Catalysed by RHH-type transcriptional regulator, proline utilization regulon repressor / proline dehydrogenase / delta 1-pyrroline-5-carboxylate dehydrogenase: AMC99_02259.

## Reaction sequence 46
1. UDP-glucose <=> UDP-glucuronate. UDP-glucose + H2O + 2 NAD+ <=> UDP-glucuronate + 2 NADH + 2 H+ (R00286, EC 1.1.1.22). Catalysed by UDPglucose 6-dehydrogenase: AMC99_01986.
2. UDP-glucuronate <=> UDP-D-galacturonate (R01385, EC 5.1.3.6). Catalysed by UDP-glucuronate 4-epimerase: AMC99_02596.

## Reaction sequence 47
1. UDP-N-acetyl-alpha-D-glucosamine <=> UDP-N-acetyl-D-mannosamine (R00420, EC 5.1.3.14). Catalysed by UDP-N-acetylglucosamine 2-epimerase (non-hydrolysing): AMC99_00183.
2. UDP-N-acetyl-D-mannosamine <=> UDP-N-acetyl-D-mannosaminouronate. UDP-N-acetyl-D-mannosamine + 2 NAD+ + H2O <=> UDP-N-acetyl-D-mannosaminouronate + 2 NADH + 2 H+ (R03317, EC 1.1.1.336). Catalysed by UDP-N-acetyl-D-mannosaminuronic acid dehydrogenase: AMC99_00184.

## Reaction sequence 48 (genes listed for only part of it)
1. CO2 + D-Ribulose 1,5-bisphosphate <=> 3-Phospho-D-glycerate. Reaction R00024. No gene is listed for this step.
2. 3-Phospho-D-glycerate <=> 3-Phospho-D-glyceroyl phosphate. Reaction R01512 (AMC99_00984), as in step 4 of reaction sequence 10.
3. 3-Phospho-D-glyceroyl phosphate <=> D-Glyceraldehyde 3-phosphate. Reaction R01061 (AMC99_00983), as in step 5 of reaction sequence 10.
4. D-Glyceraldehyde 3-phosphate <=> Glycerone phosphate. Reaction R01015 (AMC99_01222), as in step 6 of reaction sequence 10.
5. D-Glyceraldehyde 3-phosphate + Glycerone phosphate <=> D-Fructose 1,6-bisphosphate. Reaction R01068 (AMC99_00986), as in step 7 of reaction sequence 10.
6. D-Fructose 1,6-bisphosphate <=> D-Fructose 6-phosphate. Reaction R00762 (AMC99_02688), as in step 8 of reaction sequence 10.
7. D-Fructose 6-phosphate + D-Glyceraldehyde 3-phosphate <=> D-Erythrose 4-phosphate + D-Xylulose 5-phosphate. Reaction R01067 (AMC99_00982), as in step 1 of reaction sequence 22.
8. D-Erythrose 4-phosphate + Glycerone phosphate <=> Sedoheptulose 1,7-bisphosphate. Sedoheptulose 1,7-bisphosphate <=> Glycerone phosphate + D-Erythrose 4-phosphate (R01829, EC 4.1.2.13). Catalysed by fructose-bisphosphate aldolase, class I: AMC99_00986.
9. From the product of step 7: D-Erythrose 4-phosphate + D-Fructose 6-phosphate <=> Sedoheptulose 7-phosphate + D-Glyceraldehyde 3-phosphate. Reaction R08575 (AMC99_01649), as in step 2 of reaction sequence 22.
10. From the product of step 8: Sedoheptulose 1,7-bisphosphate <=> Sedoheptulose 7-phosphate. Sedoheptulose 1,7-bisphosphate + H2O <=> Sedoheptulose 7-phosphate + Orthophosphate (R01845, EC 3.1.3.11, 3.1.3.37). Catalysed by fructose-1,6-bisphosphatase II / sedoheptulose-1,7-bisphosphatase: AMC99_02688.
11. Sedoheptulose 7-phosphate + D-Glyceraldehyde 3-phosphate <=> D-Ribose 5-phosphate + D-Xylulose 5-phosphate. Reaction R01641 (AMC99_00982), as in step 3 of reaction sequence 22.
12. D-Ribose 5-phosphate <=> D-Ribulose 5-phosphate. Reaction R01056 (AMC99_01074), as in step 5 of reaction sequence 22.
13. From the product of step 11: D-Xylulose 5-phosphate <=> D-Ribulose 5-phosphate. Reaction R01529 (AMC99_02446), as in step 4 of reaction sequence 22.
14. D-Ribulose 5-phosphate <=> D-Ribulose 1,5-bisphosphate. Reaction R01523. No gene is listed for this step.

## Reaction sequence 49 (genes listed for only part of it)
1. beta-D-Glucose 6-phosphate <=> D-Glucono-1,5-lactone 6-phosphate. Reaction R02736 (AMC99_02034), as in step 1 of reaction sequence 26. Alternatively: beta-D-Glucose 6-phosphate + NAD+ <=> D-Glucono-1,5-lactone 6-phosphate + NADH + H+ (R10907, EC 1.1.1.363). Catalysed by glucose-6-phosphate 1-dehydrogenase: AMC99_02034.
2. D-Glucono-1,5-lactone 6-phosphate <=> 6-Phospho-D-gluconate. Reaction R02035 (AMC99_00368), as in step 2 of reaction sequence 26.
3. 6-Phospho-D-gluconate <=> D-Ribulose 5-phosphate. Reaction R01528 or R10221. No gene is listed for this step.
4. D-Ribulose 5-phosphate <=> D-Xylulose 5-phosphate. Reaction R01529 (AMC99_02446), as in step 4 of reaction sequence 22.
5. From the product of step 3: D-Ribulose 5-phosphate <=> D-Ribose 5-phosphate. Reaction R01056 (AMC99_01074), as in step 5 of reaction sequence 22.
6. D-Ribose 5-phosphate + D-Xylulose 5-phosphate <=> Sedoheptulose 7-phosphate + D-Glyceraldehyde 3-phosphate. Reaction R01641 (AMC99_00982), as in step 3 of reaction sequence 22.
7. Sedoheptulose 7-phosphate + D-Glyceraldehyde 3-phosphate <=> D-Erythrose 4-phosphate + D-Fructose 6-phosphate. Reaction R08575 (AMC99_01649), as in step 2 of reaction sequence 22.
8. D-Erythrose 4-phosphate + D-Xylulose 5-phosphate <=> D-Fructose 6-phosphate + D-Glyceraldehyde 3-phosphate. Reaction R01067 (AMC99_00982), as in step 1 of reaction sequence 22.
9. D-Fructose 6-phosphate <=> alpha-D-Glucose 6-phosphate. alpha-D-Glucose 6-phosphate <=> D-Fructose 6-phosphate (R13199, EC 5.3.1.9). Catalysed by glucose-6-phosphate isomerase: AMC99_00912.
10. alpha-D-Glucose 6-phosphate <=> beta-D-Glucose 6-phosphate (R02739, EC 5.3.1.9). Catalysed by glucose-6-phosphate isomerase: AMC99_00912.

## Reaction sequence 50 (genes listed for only part of it)
1. alpha-D-Glucose <=> alpha-D-Glucose 6-phosphate. ATP + alpha-D-Glucose <=> ADP + alpha-D-Glucose 6-phosphate (R01786, EC 2.7.1.2). Catalysed by glucokinase: AMC99_02036.
2. alpha-D-Glucose 6-phosphate <=> D-Fructose 6-phosphate. Reaction R13199 (AMC99_00912), as in step 9 of reaction sequence 49.
3. D-Fructose 6-phosphate <=> D-Fructose 1,6-bisphosphate. Reaction R00756 or R05805. No gene is listed for this step.
4. D-Fructose 1,6-bisphosphate <=> Glycerone phosphate + D-Glyceraldehyde 3-phosphate. Reaction R01068 (AMC99_00986), as in step 7 of reaction sequence 10.
5. Glycerone phosphate <=> D-Glyceraldehyde 3-phosphate. Reaction R01015 (AMC99_01222), as in step 6 of reaction sequence 10.
6. D-Glyceraldehyde 3-phosphate <=> 3-Phospho-D-glyceroyl phosphate. Reaction R01061 (AMC99_00983), as in step 5 of reaction sequence 10.
7. 3-Phospho-D-glyceroyl phosphate <=> 3-Phospho-D-glycerate. Reaction R01512 (AMC99_00984), as in step 4 of reaction sequence 10.
8. 3-Phospho-D-glycerate <=> 2-Phospho-D-glycerate. Reaction R01518 (AMC99_02652), as in step 3 of reaction sequence 10.
9. 2-Phospho-D-glycerate <=> Phosphoenolpyruvate. Reaction R00658 (AMC99_01088), as in step 2 of reaction sequence 10.
10. Phosphoenolpyruvate <=> Pyruvate. ATP + Pyruvate <=> ADP + Phosphoenolpyruvate (R00200, EC 2.7.1.40). Catalysed by pyruvate kinase: AMC99_02814.

## Reaction sequence 51 (genes listed for only part of it)
1. L-Glutamate <=> L-Glutamyl-tRNA(Glu). tRNA(Glu) + L-Glutamate + ATP <=> L-Glutamyl-tRNA(Glu) + Diphosphate + AMP (R05578, EC 6.1.1.17). Catalysed by glutamyl-tRNA synthetase: AMC99_01234, AMC99_02811.
2. L-Glutamyl-tRNA(Glu) <=> (S)-4-Amino-5-oxopentanoate. Reaction R04109. No gene is listed for this step.
3. (S)-4-Amino-5-oxopentanoate <=> 5-Aminolevulinate. Reaction R02272. No gene is listed for this step.
4. 5-Aminolevulinate <=> Porphobilinogen. 2 5-Aminolevulinate <=> Porphobilinogen + 2 H2O (R00036, EC 4.2.1.24). Catalysed by porphobilinogen synthase: AMC99_02570.
5. Porphobilinogen <=> Hydroxymethylbilane. 4 Porphobilinogen + H2O <=> Hydroxymethylbilane + 4 Ammonia (R00084, EC 2.5.1.61). Catalysed by hydroxymethylbilane synthase: AMC99_00816.
6. Hydroxymethylbilane <=> Uroporphyrinogen III. Hydroxymethylbilane <=> Uroporphyrinogen III + H2O (R03165, EC 4.2.1.75). Catalysed by uroporphyrinogen-III synthase: AMC99_00817.
7. Uroporphyrinogen III <=> Coproporphyrinogen III. Uroporphyrinogen III <=> Coproporphyrinogen III + 4 CO2 (R03197, EC 4.1.1.37). Catalysed by uroporphyrinogen decarboxylase: AMC99_02542.
8. Coproporphyrinogen III <=> Protoporphyrinogen IX. Coproporphyrinogen III + Oxygen <=> Protoporphyrinogen IX + 2 CO2 + 2 H2O (R03220, EC 1.3.3.3). Catalysed by coproporphyrinogen III oxidase: AMC99_00451. Alternatively: Coproporphyrinogen III + 2 S-Adenosyl-L-methionine <=> Protoporphyrinogen IX + 2 CO2 + 2 L-Methionine + 2 5'-Deoxyadenosine (R06895, EC 1.3.98.3). Catalysed by oxygen-independent coproporphyrinogen III oxidase: AMC99_00350.
9. Protoporphyrinogen IX <=> Protoporphyrin. Protoporphyrinogen IX + 3 Acceptor <=> Protoporphyrin + 3 Reduced acceptor (R12605, EC 1.3.99.-). Catalysed by protoporphyrinogen IX oxidase: AMC99_02543.
10. Protoporphyrin <=> Heme. Protoporphyrin + Fe2+ <=> Heme + 2 H+ (R00310, EC 4.98.1.1). Catalysed by protoporphyrin/coproporphyrin ferrochelatase: AMC99_02235.

## Reaction sequence 52 (genes listed for only part of it)
1. GTP <=> 2,5-Diamino-6-(5-phospho-D-ribosylamino)pyrimidin-4(3H)-one. GTP + 4 H2O <=> Formate + 2,5-Diamino-6-(5-phospho-D-ribosylamino)pyrimidin-4(3H)-one + 2 Orthophosphate (R00425, EC 3.5.4.25). Catalysed by GTP cyclohydrolase II: AMC99_02350; 3,4-dihydroxy 2-butanone 4-phosphate synthase / GTP cyclohydrolase II: AMC99_01092.
2. 2,5-Diamino-6-(5-phospho-D-ribosylamino)pyrimidin-4(3H)-one <=> 5-Amino-6-(5'-phosphoribosylamino)uracil. 2,5-Diamino-6-(5-phospho-D-ribosylamino)pyrimidin-4(3H)-one + H2O <=> 5-Amino-6-(5'-phosphoribosylamino)uracil + Ammonia (R03459, EC 3.5.4.26). Catalysed by diaminohydroxyphosphoribosylaminopyrimidine deaminase / 5-amino-6-(5-phosphoribosylamino)uracil reductase: AMC99_02143.
3. 5-Amino-6-(5'-phosphoribosylamino)uracil <=> 5-Amino-6-(5'-phospho-D-ribitylamino)uracil. 5-Amino-6-(5'-phospho-D-ribitylamino)uracil + NADP+ <=> 5-Amino-6-(5'-phosphoribosylamino)uracil + NADPH + H+ (R03458, EC 1.1.1.193). Catalysed by diaminohydroxyphosphoribosylaminopyrimidine deaminase / 5-amino-6-(5-phosphoribosylamino)uracil reductase: AMC99_02143.
4. 5-Amino-6-(5'-phospho-D-ribitylamino)uracil <=> 5-Amino-6-(1-D-ribitylamino)uracil. Reaction R07280. No gene is listed for this step.
5. New starting compound: D-Ribulose 5-phosphate <=> L-3,4-Dihydroxybutan-2-one 4-phosphate. D-Ribulose 5-phosphate <=> L-3,4-Dihydroxybutan-2-one 4-phosphate + Formate (R07281, EC 4.1.99.12). Catalysed by 3,4-dihydroxy 2-butanone 4-phosphate synthase / GTP cyclohydrolase II: AMC99_01092.
6. 5-Amino-6-(1-D-ribitylamino)uracil + L-3,4-Dihydroxybutan-2-one 4-phosphate <=> 6,7-Dimethyl-8-(D-ribityl)lumazine. 5-Amino-6-(1-D-ribitylamino)uracil + L-3,4-Dihydroxybutan-2-one 4-phosphate <=> 6,7-Dimethyl-8-(D-ribityl)lumazine + 2 H2O + Orthophosphate (R04457, EC 2.5.1.78). Catalysed by 6,7-dimethyl-8-ribityllumazine synthase: AMC99_01091.
7. 6,7-Dimethyl-8-(D-ribityl)lumazine <=> Riboflavin. 2 6,7-Dimethyl-8-(D-ribityl)lumazine <=> Riboflavin + 5-Amino-6-(1-D-ribitylamino)uracil (R00066, EC 2.5.1.9). Catalysed by riboflavin synthase: AMC99_02144.
8. Riboflavin <=> FMN. ATP + Riboflavin <=> ADP + FMN (R00549, EC 2.7.1.26). Catalysed by riboflavin kinase / FMN adenylyltransferase: AMC99_02647.
9. FMN <=> FAD. ATP + FMN <=> Diphosphate + FAD (R00161, EC 2.7.7.2). Catalysed by riboflavin kinase / FMN adenylyltransferase: AMC99_02647.

## Reaction sequence 53 (genes listed for only part of it)
1. L-Aspartate <=> 4-Phospho-L-aspartate. Reaction R00480 (AMC99_00010), as in step 1 of reaction sequence 8.
2. 4-Phospho-L-aspartate <=> L-Aspartate 4-semialdehyde. Reaction R02291 (AMC99_01408), as in step 2 of reaction sequence 8.
3. L-Aspartate 4-semialdehyde <=> L-Homoserine. Reaction R01773 (AMC99_02686), as in step 3 of reaction sequence 15. Alternatively: Reaction R01775 (AMC99_02686), as in step 3 of reaction sequence 15.
4. L-Homoserine <=> O-Succinyl-L-homoserine. Succinyl-CoA + L-Homoserine <=> CoA + O-Succinyl-L-homoserine (R01777, EC 2.3.1.46). Catalysed by homoserine O-acetyltransferase/O-succinyltransferase: AMC99_02249.
5. O-Succinyl-L-homoserine <=> L-Cystathionine. Reaction R03260. No gene is listed for this step.
6. From the product of step 3: L-Homoserine <=> O-Phospho-L-homoserine. Reaction R01771 (AMC99_01918), as in step 4 of reaction sequence 15.
7. O-Phospho-L-homoserine <=> L-Cystathionine. Reaction R13363. No gene is listed for this step.
8. L-Cystathionine <=> L-Homocysteine. L-Cystathionine + H2O <=> L-Homocysteine + Ammonia + Pyruvate (R01286, EC 4.4.1.13). Catalysed by cysteine-S-conjugate beta-lyase: AMC99_01839.
9. L-Homocysteine <=> L-Methionine. 5-Methyltetrahydrofolate + L-Homocysteine <=> Tetrahydrofolate + L-Methionine (R00946, EC 2.1.1.13). Catalysed by 5-methyltetrahydrofolate--homocysteine methyltransferase: AMC99_00334, AMC99_00335.

## Reaction sequence 54 (genes listed for only part of it)
1. D-Glyceraldehyde 3-phosphate + Pyruvate <=> 1-Deoxy-D-xylulose 5-phosphate. Pyruvate + D-Glyceraldehyde 3-phosphate <=> 1-Deoxy-D-xylulose 5-phosphate + CO2 (R05636, EC 2.2.1.7). Catalysed by 1-deoxy-D-xylulose-5-phosphate synthase: AMC99_02440.
2. 1-Deoxy-D-xylulose 5-phosphate <=> 2-C-Methyl-D-erythritol 4-phosphate. 2-C-Methyl-D-erythritol 4-phosphate + NADP+ <=> 1-Deoxy-D-xylulose 5-phosphate + NADPH + H+ (R05688, EC 1.1.1.267). Catalysed by 1-deoxy-D-xylulose-5-phosphate reductoisomerase: AMC99_00690.
3. 2-C-Methyl-D-erythritol 4-phosphate <=> 4-(Cytidine 5'-diphospho)-2-C-methyl-D-erythritol. 2-C-Methyl-D-erythritol 4-phosphate + CTP <=> 4-(Cytidine 5'-diphospho)-2-C-methyl-D-erythritol + Diphosphate (R05633, EC 2.7.7.60). Catalysed by 2-C-methyl-D-erythritol 4-phosphate cytidylyltransferase / 2-C-methyl-D-erythritol 2,4-cyclodiphosphate synthase: AMC99_01193.
4. 4-(Cytidine 5'-diphospho)-2-C-methyl-D-erythritol <=> 2-Phospho-4-(cytidine 5'-diphospho)-2-C-methyl-D-erythritol. 4-(Cytidine 5'-diphospho)-2-C-methyl-D-erythritol + ATP <=> 2-Phospho-4-(cytidine 5'-diphospho)-2-C-methyl-D-erythritol + ADP (R05634, EC 2.7.1.148). Catalysed by 4-diphosphocytidyl-2-C-methyl-D-erythritol kinase: AMC99_01312.
5. 2-Phospho-4-(cytidine 5'-diphospho)-2-C-methyl-D-erythritol <=> 2-C-Methyl-D-erythritol 2,4-cyclodiphosphate. 2-Phospho-4-(cytidine 5'-diphospho)-2-C-methyl-D-erythritol <=> 2-C-Methyl-D-erythritol 2,4-cyclodiphosphate + CMP (R05637, EC 4.6.1.12). Catalysed by 2-C-methyl-D-erythritol 4-phosphate cytidylyltransferase / 2-C-methyl-D-erythritol 2,4-cyclodiphosphate synthase: AMC99_01193.
6. 2-C-Methyl-D-erythritol 2,4-cyclodiphosphate <=> 1-Hydroxy-2-methyl-2-butenyl 4-diphosphate. 2-C-Methyl-D-erythritol 2,4-cyclodiphosphate + 2 Reduced ferredoxin <=> 1-Hydroxy-2-methyl-2-butenyl 4-diphosphate + H2O + 2 Oxidized ferredoxin (R08689, EC 1.17.7.1). Catalysed by (E)-4-hydroxy-3-methylbut-2-enyl-diphosphate synthase: AMC99_00280. Alternatively: 1-Hydroxy-2-methyl-2-butenyl 4-diphosphate + H2O + Oxidized flavodoxin <=> 2-C-Methyl-D-erythritol 2,4-cyclodiphosphate + Reduced flavodoxin (R10859, EC 1.17.7.3). Catalysed by (E)-4-hydroxy-3-methylbut-2-enyl-diphosphate synthase: AMC99_00280.
7. 1-Hydroxy-2-methyl-2-butenyl 4-diphosphate <=> Isopentenyl diphosphate. 1-Hydroxy-2-methyl-2-butenyl 4-diphosphate + 2 Reduced ferredoxin + 2 H+ <=> Isopentenyl diphosphate + 2 Oxidized ferredoxin + H2O (R05884, EC 1.17.7.4). Catalysed by 4-hydroxy-3-methylbut-2-en-1-yl diphosphate reductase: AMC99_01917.
8. Isopentenyl diphosphate <=> Dimethylallyl diphosphate. Reaction R01123. No gene is listed for this step.

## Reaction sequence 55 (genes listed for only part of it)
1. Malonyl-[acyl-carrier protein] <=> Malonyl-[acp] methyl ester. Reaction R09543. No gene is listed for this step.
2. Malonyl-[acp] methyl ester <=> 3-Ketoglutaryl-[acp] methyl ester. Malonyl-[acp] methyl ester + Malonyl-[acyl-carrier protein] <=> 3-Ketoglutaryl-[acp] methyl ester + CO2 + Acyl-carrier protein (R10115, EC 2.3.1.179). Catalysed by 3-oxoacyl-[acyl-carrier-protein] synthase II: AMC99_00726.
3. 3-Ketoglutaryl-[acp] methyl ester <=> 3-Hydroxyglutaryl-[acp] methyl ester. 3-Ketoglutaryl-[acp] methyl ester + NADPH + H+ <=> 3-Hydroxyglutaryl-[acp] methyl ester + NADP+ (R10116, EC 1.1.1.100). Catalysed by 3-oxoacyl-[acyl-carrier protein] reductase: AMC99_01356, AMC99_01384, AMC99_01395, AMC99_01717, AMC99_02096.
4. 3-Hydroxyglutaryl-[acp] methyl ester <=> Enoylglutaryl-[acp] methyl ester. 3-Hydroxyglutaryl-[acp] methyl ester <=> Enoylglutaryl-[acp] methyl ester + H2O (R10117, EC 4.2.1.59). Catalysed by 3-hydroxyacyl-[acyl-carrier-protein] dehydratase: AMC99_00694.
5. Enoylglutaryl-[acp] methyl ester <=> Glutaryl-[acp] methyl ester. Enoylglutaryl-[acp] methyl ester + NADPH + H+ <=> Glutaryl-[acp] methyl ester + NADP+ (R10118, EC 1.3.1.10). Catalysed by enoyl-[acyl-carrier protein] reductase I: AMC99_02619.
6. Glutaryl-[acp] methyl ester <=> 3-Ketopimeloyl-[acp] methyl ester. Glutaryl-[acp] methyl ester + Malonyl-[acyl-carrier protein] <=> 3-Ketopimeloyl-[acp] methyl ester + CO2 + Acyl-carrier protein (R10119, EC 2.3.1.179). Catalysed by 3-oxoacyl-[acyl-carrier-protein] synthase II: AMC99_00726.
7. 3-Ketopimeloyl-[acp] methyl ester <=> 3-Hydroxypimeloyl-[acp] methyl ester. 3-Ketopimeloyl-[acp] methyl ester + NADPH + H+ <=> 3-Hydroxypimeloyl-[acp] methyl ester + NADP+ (R10120, EC 1.1.1.100). Catalysed by 3-oxoacyl-[acyl-carrier protein] reductase: AMC99_01356, AMC99_01384, AMC99_01395, AMC99_01717, AMC99_02096.
8. 3-Hydroxypimeloyl-[acp] methyl ester <=> Enoylpimeloyl-[acp] methyl ester. 3-Hydroxypimeloyl-[acp] methyl ester <=> Enoylpimeloyl-[acp] methyl ester + H2O (R10121, EC 4.2.1.59). Catalysed by 3-hydroxyacyl-[acyl-carrier-protein] dehydratase: AMC99_00694.
9. Enoylpimeloyl-[acp] methyl ester <=> Pimeloyl-[acyl-carrier protein] methyl ester. Enoylpimeloyl-[acp] methyl ester + NADPH + H+ <=> Pimeloyl-[acyl-carrier protein] methyl ester + NADP+ (R10122, EC 1.3.1.10). Catalysed by enoyl-[acyl-carrier protein] reductase I: AMC99_02619.
10. Pimeloyl-[acyl-carrier protein] methyl ester <=> Pimeloyl-[acyl-carrier protein]. Reaction R09725. No gene is listed for this step.

## Reaction sequence 56 (genes listed for only part of it)
1. L-Leucine <=> 4-Methyl-2-oxopentanoate. L-Leucine + 2-Oxoglutarate <=> 4-Methyl-2-oxopentanoate + L-Glutamate (R01090, EC 2.6.1.42). Catalysed by branched-chain amino acid aminotransferase: AMC99_01590.
2. 4-Methyl-2-oxopentanoate + Enzyme N6-(lipoyl)lysine => [Dihydrolipoyllysine-residue (2-methylpropanoyl)transferase] S-(3-methylbutanoyl)dihydrolipoyllysine. 4-Methyl-2-oxopentanoate + Thiamin diphosphate <=> 3-Methyl-1-hydroxybutyl-ThPP + CO2 (R07601, EC 1.2.4.4). Catalysed by 2-oxoisovalerate dehydrogenase E1 component subunit alpha: AMC99_00974; 2-oxoisovalerate dehydrogenase E1 component subunit beta: AMC99_00975; 2-oxoisovalerate dehydrogenase E1 component: AMC99_01677. Then: 3-Methyl-1-hydroxybutyl-ThPP + Enzyme N6-(lipoyl)lysine <=> [Dihydrolipoyllysine-residue (2-methylpropanoyl)transferase] S-(3-methylbutanoyl)dihydrolipoyllysine + Thiamin diphosphate (R07602, EC 1.2.4.4). Catalysed by 2-oxoisovalerate dehydrogenase E1 component subunit alpha: AMC99_00974; 2-oxoisovalerate dehydrogenase E1 component subunit beta: AMC99_00975; 2-oxoisovalerate dehydrogenase E1 component: AMC99_01677.
3. [Dihydrolipoyllysine-residue (2-methylpropanoyl)transferase] S-(3-methylbutanoyl)dihydrolipoyllysine <=> 3-Methylbutanoyl-CoA + Enzyme N6-(dihydrolipoyl)lysine. 3-Methylbutanoyl-CoA + Enzyme N6-(dihydrolipoyl)lysine <=> CoA + [Dihydrolipoyllysine-residue (2-methylpropanoyl)transferase] S-(3-methylbutanoyl)dihydrolipoyllysine (R04097, EC 2.3.1.168). Catalysed by 2-oxoisovalerate dehydrogenase E2 component (dihydrolipoyl transacylase): AMC99_00976.
4. Enzyme N6-(dihydrolipoyl)lysine <=> Enzyme N6-(lipoyl)lysine. Reaction R07618 (AMC99_01173, AMC99_01509), as in step 6 of reaction sequence 3.
5. From the product of step 3: 3-Methylbutanoyl-CoA <=> 3-Methylcrotonyl-CoA. 3-Methylbutanoyl-CoA + FAD <=> 3-Methylcrotonyl-CoA + FADH2 (R04095, EC 1.3.8.4, 1.3.8.7). Catalysed by acyl-CoA dehydrogenase: AMC99_00142, AMC99_00154, AMC99_00422, AMC99_00485, AMC99_00504, AMC99_01212, AMC99_01718, AMC99_01941, AMC99_02095; isovaleryl-CoA dehydrogenase: AMC99_02318.
6. 3-Methylcrotonyl-CoA <=> 3-Methylglutaconyl-CoA. ATP + 3-Methylcrotonyl-CoA + HCO3- <=> ADP + Orthophosphate + 3-Methylglutaconyl-CoA (R04138, EC 6.4.1.4). Catalysed by 3-methylcrotonyl-CoA carboxylase alpha subunit: AMC99_00375; 3-methylcrotonyl-CoA carboxylase beta subunit: AMC99_02316.
7. 3-Methylglutaconyl-CoA <=> (S)-3-Hydroxy-3-methylglutaryl-CoA. Reaction R02085. No gene is listed for this step.
8. (S)-3-Hydroxy-3-methylglutaryl-CoA <=> Acetoacetate. Reaction R01360. No gene is listed for this step.

## Reaction sequence 57 (genes listed for only part of it)
1. GTP <=> Formamidopyrimidine nucleoside triphosphate. Reaction R00428 (AMC99_00943), as in step 1 of reaction sequence 4.
2. Formamidopyrimidine nucleoside triphosphate <=> 2,5-Diaminopyrimidine nucleoside triphosphate. Reaction R05046 (AMC99_00943), as in step 2 of reaction sequence 4.
3. 2,5-Diaminopyrimidine nucleoside triphosphate <=> 2,5-Diamino-6-(5'-triphosphoryl-3',4'-trihydroxy-2'-oxopentyl)-amino-4-oxopyrimidine. Reaction R05048 (AMC99_00943), as in step 3 of reaction sequence 4.
4. 2,5-Diamino-6-(5'-triphosphoryl-3',4'-trihydroxy-2'-oxopentyl)-amino-4-oxopyrimidine <=> 7,8-Dihydroneopterin 3'-triphosphate. Reaction R04639 (AMC99_00943), as in step 4 of reaction sequence 4.
5. 7,8-Dihydroneopterin 3'-triphosphate <=> 6-Carboxy-5,6,7,8-tetrahydropterin. Reaction R09959. No gene is listed for this step.
6. 6-Carboxy-5,6,7,8-tetrahydropterin <=> 7-Carboxy-7-carbaguanine. 6-Carboxy-5,6,7,8-tetrahydropterin <=> 7-Carboxy-7-carbaguanine + Ammonia (R10002, EC 4.3.99.3). Catalysed by 7-carboxy-7-deazaguanine synthase: AMC99_01974.
7. 7-Carboxy-7-carbaguanine <=> 7-Cyano-7-carbaguanine. 2 ATP + Ammonia + 7-Carboxy-7-carbaguanine <=> 2 AMP + 2 Diphosphate + 7-Cyano-7-carbaguanine (R09978, EC 6.3.4.20). Catalysed by 7-cyano-7-deazaguanine synthase: AMC99_02721.
8. 7-Cyano-7-carbaguanine <=> 7-Aminomethyl-7-carbaguanine. 7-Aminomethyl-7-carbaguanine + 2 NADP+ <=> 7-Cyano-7-carbaguanine + 2 NADPH + 2 H+ (R07605, EC 1.7.1.13). Catalysed by 7-cyano-7-deazaguanine reductase: AMC99_01835.

## Reaction sequence 58
1. L-Glutamine <=> Carbamoyl phosphate. 2 ATP + L-Glutamine + HCO3- + H2O <=> 2 ADP + Orthophosphate + L-Glutamate + Carbamoyl phosphate (R00575, EC 6.3.5.5). Catalysed by carbamoyl-phosphate synthase large subunit: AMC99_01080; carbamoyl-phosphate synthase small subunit: AMC99_01079.
2. Carbamoyl phosphate <=> N-Carbamoyl-L-aspartate. Carbamoyl phosphate + L-Aspartate <=> Orthophosphate + N-Carbamoyl-L-aspartate (R01397, EC 2.1.3.2). Catalysed by aspartate carbamoyltransferase catalytic subunit: AMC99_02017.
3. N-Carbamoyl-L-aspartate <=> (S)-Dihydroorotate. (S)-Dihydroorotate + H2O <=> N-Carbamoyl-L-aspartate (R01993, EC 3.5.2.3). Catalysed by dihydroorotase: AMC99_00589, AMC99_02016.
4. (S)-Dihydroorotate <=> Orotate. (S)-Dihydroorotate + Quinone <=> Orotate + Hydroquinone (R01868, EC 1.3.5.2). Catalysed by dihydroorotate dehydrogenase: AMC99_02504.
5. Orotate + 5-Phospho-alpha-D-ribose 1-diphosphate <=> Orotidine 5'-phosphate. Orotidine 5'-phosphate + Diphosphate <=> Orotate + 5-Phospho-alpha-D-ribose 1-diphosphate (R01870, EC 2.4.2.10). Catalysed by orotate phosphoribosyltransferase: AMC99_00563.
6. Orotidine 5'-phosphate <=> UMP. Orotidine 5'-phosphate <=> UMP + CO2 (R00965, EC 4.1.1.23). Catalysed by orotidine-5'-phosphate decarboxylase: AMC99_01439.

## Reaction sequence 59 (genes listed for only part of it)
1. Chorismate <=> 4-Hydroxybenzoate. Reaction R01302. No gene is listed for this step.
2. 4-Hydroxybenzoate + all-trans-Polyprenyl diphosphate <=> 4-Hydroxy-3-polyprenylbenzoate. all-trans-Polyprenyl diphosphate + 4-Hydroxybenzoate <=> 4-Hydroxy-3-polyprenylbenzoate + Diphosphate (R05000, EC 2.5.1.39). Catalysed by 4-hydroxybenzoate polyprenyltransferase: AMC99_00604.
3. 4-Hydroxy-3-polyprenylbenzoate <=> 2-Polyprenylphenol. Reaction R04985. No gene is listed for this step.
4. 2-Polyprenylphenol <=> 2-Polyprenyl-6-hydroxyphenol. Reaction R08768. No gene is listed for this step.
5. 2-Polyprenyl-6-hydroxyphenol <=> 2-Polyprenyl-6-methoxyphenol. 2-Polyprenyl-6-hydroxyphenol + S-Adenosyl-L-methionine <=> 2-Polyprenyl-6-methoxyphenol + S-Adenosyl-L-homocysteine (R08769, EC 2.1.1.222). Catalysed by 2-polyprenyl-6-hydroxyphenyl methylase / 3-demethylubiquinone-9 3-methyltransferase: AMC99_00009.
6. 2-Polyprenyl-6-methoxyphenol <=> 2-Methoxy-6-all-trans-polyprenyl-1,4-benzoquinol. 2-Polyprenyl-6-methoxyphenol + Oxygen <=> 2-Methoxy-6-all-trans-polyprenyl-1,4-benzoquinol + H2O (R12658, EC 1.14.13.-). Catalysed by 2-octaprenyl-6-methoxyphenol hydroxylase: AMC99_00819.
7. 2-Methoxy-6-all-trans-polyprenyl-1,4-benzoquinol <=> 5-Methoxy-2-methyl-3-(all-trans-polyprenyl)benzene-1,4-diol. S-Adenosyl-L-methionine + 2-Methoxy-6-all-trans-polyprenyl-1,4-benzoquinol <=> S-Adenosyl-L-homocysteine + 5-Methoxy-2-methyl-3-(all-trans-polyprenyl)benzene-1,4-diol (R09737, EC 2.1.1.201). Catalysed by demethylmenaquinone methyltransferase / 2-methoxy-6-polyprenyl-1,4-benzoquinol methylase: AMC99_00241.
8. 5-Methoxy-2-methyl-3-(all-trans-polyprenyl)benzene-1,4-diol <=> 3-Demethylubiquinol. 5-Methoxy-2-methyl-3-(all-trans-polyprenyl)benzene-1,4-diol + Reduced acceptor + Oxygen <=> 3-Demethylubiquinol + Acceptor + H2O (R12067, EC 1.14.99.60). Catalysed by 3-demethoxyubiquinol 3-hydroxylase: AMC99_02594.
9. 3-Demethylubiquinol <=> Ubiquinol. S-Adenosyl-L-methionine + 3-Demethylubiquinol <=> S-Adenosyl-L-homocysteine + Ubiquinol (R12657, EC 2.1.1.64). Catalysed by 2-polyprenyl-6-hydroxyphenyl methylase / 3-demethylubiquinone-9 3-methyltransferase: AMC99_00009.

## Reaction sequence 60 (genes listed for only part of it)
1. L-Glutamyl-tRNA(Glu) <=> (S)-4-Amino-5-oxopentanoate. Reaction R04109. No gene is listed for this step.
2. (S)-4-Amino-5-oxopentanoate <=> 5-Aminolevulinate. Reaction R02272. No gene is listed for this step.
3. 5-Aminolevulinate <=> Porphobilinogen. Reaction R00036 (AMC99_02570), as in step 4 of reaction sequence 51.
4. Porphobilinogen <=> Hydroxymethylbilane. Reaction R00084 (AMC99_00816), as in step 5 of reaction sequence 51.
5. Hydroxymethylbilane <=> Uroporphyrinogen III. Reaction R03165 (AMC99_00817), as in step 6 of reaction sequence 51.
6. Uroporphyrinogen III <=> Precorrin 2. 2 S-Adenosyl-L-methionine + Uroporphyrinogen III <=> 2 S-Adenosyl-L-homocysteine + Precorrin 2 (R03194, EC 2.1.1.107). Catalysed by uroporphyrin-III C-methyltransferase / precorrin-2 dehydrogenase / sirohydrochlorin ferrochelatase: AMC99_01800; uroporphyrin-III C-methyltransferase: AMC99_01841.
7. Precorrin 2 <=> Sirohydrochlorin. Precorrin 2 + NAD+ <=> Sirohydrochlorin + NADH + H+ (R03947, EC 1.3.1.76). Catalysed by uroporphyrin-III C-methyltransferase / precorrin-2 dehydrogenase / sirohydrochlorin ferrochelatase: AMC99_01800.
8. Sirohydrochlorin <=> Siroheme. Siroheme + 2 H+ <=> Fe2+ + Sirohydrochlorin (R02864, EC 4.99.1.4). Catalysed by uroporphyrin-III C-methyltransferase / precorrin-2 dehydrogenase / sirohydrochlorin ferrochelatase: AMC99_01800.

## Reaction sequence 61 (genes listed for only part of it)
1. L-Tryptophan <=> L-Formylkynurenine. L-Tryptophan + Oxygen <=> L-Formylkynurenine (R00678, EC 1.13.11.11, 1.13.11.52). Catalysed by tryptophan 2,3-dioxygenase: AMC99_02748; indoleamine 2,3-dioxygenase: AMC99_01154.
2. L-Formylkynurenine <=> L-Kynurenine. L-Formylkynurenine + H2O <=> Formate + L-Kynurenine (R01959, EC 3.5.1.9). Catalysed by arylformamidase: AMC99_02749.
3. L-Kynurenine <=> 3-Hydroxy-L-kynurenine. Reaction R01960. No gene is listed for this step.
4. 3-Hydroxy-L-kynurenine <=> 3-Hydroxyanthranilate. 3-Hydroxy-L-kynurenine + H2O <=> 3-Hydroxyanthranilate + L-Alanine (R02668, EC 3.7.1.3). Catalysed by kynureninase: AMC99_02750.
5. 3-Hydroxyanthranilate <=> 2-Amino-3-carboxymuconate semialdehyde. Reaction R02665. No gene is listed for this step.
6. 2-Amino-3-carboxymuconate semialdehyde <=> Quinolinate. Quinolinate + H2O <=> 2-Amino-3-carboxymuconate semialdehyde (R04293). Non-enzymatic.
7. Quinolinate <=> Nicotinate D-ribonucleotide. Reaction R03348 (AMC99_02474), as in step 3 of reaction sequence 21.
8. Nicotinate D-ribonucleotide <=> Deamino-NAD+. Reaction R03005 (AMC99_02588), as in step 4 of reaction sequence 21.
9. Deamino-NAD+ <=> NAD+. Reaction R00257 (AMC99_01593), as in step 5 of reaction sequence 21.

## Reaction sequence 62 (genes listed for only part of it)
1. Sulfur-carrier protein <=> Adenylyl-[sulfur-carrier protein]. Reaction R07459. No gene is listed for this step.
2. Adenylyl-[sulfur-carrier protein] <=> Thiocarboxy-[sulfur-carrier protein]. Reaction R07461. No gene is listed for this step.
3. New starting compound: L-Tyrosine <=> Iminoglycine. Reaction R10246. No gene is listed for this step.
4. 1-Deoxy-D-xylulose 5-phosphate + Iminoglycine + Thiocarboxy-[sulfur-carrier protein] <=> 2-[(2R,5Z)-2-Carboxy-4-methylthiazol-5(2H)-ylidene]ethyl phosphate. 1-Deoxy-D-xylulose 5-phosphate + Iminoglycine + Thiocarboxy-[sulfur-carrier protein] <=> 2-[(2R,5Z)-2-Carboxy-4-methylthiazol-5(2H)-ylidene]ethyl phosphate + Sulfur-carrier protein + 2 H2O (R10247, EC 2.8.1.10). Catalysed by thiazole synthase: AMC99_02508.
5. 2-[(2R,5Z)-2-Carboxy-4-methylthiazol-5(2H)-ylidene]ethyl phosphate <=> 2-(2-Carboxy-4-methylthiazol-5-yl)ethyl phosphate. Reaction R09977. No gene is listed for this step.

Name of this pathway: Metabolic pathways - Altererythrobacter epoxidivorans
KEGG pathway aep01100
